One subsystem of AGORA2 Enterococcus faecium 7430166 3, a genome-scale metabolic model of Enterococcus faecium 7430166 3, version 2.01: 6 reactions.

- ATP + Cobinamide + H+ <-> Adenosyl cobinamide + triphosphate(5-) in the cytosol. Cobinamide adenyltransferase (EC 2.5.1.17), no gene assigned.
- Adenosyl cobinamide + ATP -> Adenosyl cobinamide phosphate + ADP + H+ in the cytosol. Adenosyl cobinamide kinase (EC 2.7.1.156), no gene assigned.
- Adenosyl cobinamide phosphate + GTP + H+ -> Adenosine-GDP-cobinamide + Diphosphate in the cytosol. Adenosyl cobinamide phosphate guanyltransferase (EC 2.7.1.156), no gene assigned.
- Adenosine-GDP-cobinamide + N1-(alpha-D-ribosyl)-5,6-dimethylbenzimidazole -> Adenosylcobalamin + GMP + H+ in the cytosol. Adenosylcobalamin 5-phosphate synthase (EC 3.1.3.73), no gene assigned.
- 2 S-Adenosyl-L-methionine + Coproporphyrinogen III -> 2 CO2 + 2 5-Deoxyadenosine + 2 L-methionine + Protoporphyrinogen IX in the cytosol. Oxygen Independent coproporphyrinogen-III oxidase (EC 1.3.99.22), no gene assigned.
- N1-(5-Phospho-alpha-D-ribosyl)-5,6-dimethylbenzimidazole + H2O -> phosphate + N1-(alpha-D-ribosyl)-5,6-dimethylbenzimidazole in the cytosol. alpha-ribazole 5-phosphate phosphatase (EC 3.1.3.-), no gene assigned.

Subsystem: Vitamin B12 metabolism